Gut microbiome atlas model msp_0905c: Aminoacyl-tRNA biosynthesis
Organism: Treponema succinifaciens (metagenomic species pangenome msp_0905c)
16 reactions.
The model file names no subsystems; reactions are grouped by the subsystem or pathway that their identifiers have in BiGG, VMH, KEGG or MetaCyc, so a group may be only a fragment of its pathway.

1. L-Alanine:tRNA(Ala) ligase (AMP-forming) (rxn06300), EC 6.1.1.7
   ATP + L-Alanine + H+ + tRNA(Ala) -> PPi + AMP + L-Alanyl-tRNA  (cytosol)

2. L-Arginine:tRNA(Arg) ligase (AMP-forming) (rxn06432), EC 6.1.1.19
   ATP + L-Arginine + H+ + tRNA(Arg) -> PPi + AMP + L-Arginyl-tRNA  (cytosol)

3. L-Asparagine:tRNA(Asn) ligase (AMP-forming) (rxn06434), EC 6.1.1.22
   ATP + H+ + L-Asparagine + tRNA(Asn) -> PPi + AMP + Asn-tRNA(Asn)  (cytosol)

4. L-Cysteine:tRNA(Cys) ligase (AMP-forming) (rxn06435), EC 6.1.1.16
   ATP + H+ + L-Cysteine + tRNA(Cys) -> PPi + AMP + L-Cysteinyl-tRNA(Cys)  (cytosol)

5. Glycine:tRNA(Gly) ligase (AMP-forming) (rxn06438), EC 6.1.1.14
   ATP + Glycine + H+ + tRNA(Gly) -> PPi + AMP + Glycyl-tRNA(Gly)  (cytosol)

6. L-Histidine:tRNA(His) ligase (AMP-forming) (rxn06439), EC 6.1.1.21
   ATP + H+ + L-Histidine + tRNA(His) -> PPi + AMP + L-Histidyl-tRNA(His)  (cytosol)

7. L-Isoleucine:tRNA(Ile) ligase (AMP-forming) (rxn06440), EC 6.1.1.5
   ATP + H+ + L-Isoleucine + tRNA(Ile) -> PPi + AMP + L-Isoleucyl-tRNA(Ile)  (cytosol)

8. L-Leucine:tRNA(Leu) ligase (AMP-forming) (rxn06441), EC 6.1.1.4
   ATP + H+ + L-Leucine + tRNA(Leu) -> PPi + AMP + L-Leucyl-tRNA  (cytosol)

9. L-Methionine:tRNAMet ligase (AMP-forming) (rxn06443), EC 6.1.1.10
   ATP + L-Methionine + H+ + tRNA(Met) -> PPi + AMP + L-Methionyl-tRNA  (cytosol)

10. L-Phenylalanine:tRNA(Ala) ligase (AMP-forming) (rxn06444), EC 6.1.1.20
   ATP + L-Phenylalanine + H+ + tRNA(Phe) -> PPi + AMP + L-Phenylalanyl-tRNA(Phe)  (cytosol)

11. L-Proline:tRNA(Pro) ligase (AMP-forming) (rxn06445), EC 6.1.1.15
   ATP + H+ + L-Proline + tRNA(Pro) -> PPi + AMP + L-Prolyl-tRNA(Pro)  (cytosol)

12. L-Serine:tRNA(Ser) ligase (AMP-forming) (rxn06446), EC 6.1.1.11
   ATP + L-Serine + tRNA(Ser) -> PPi + AMP + L-Seryl-tRNA(Ser)  (cytosol)

13. L-Threonine:tRNA(Thr) ligase (AMP-forming) (rxn06447), EC 6.1.1.3
   ATP + L-Threonine + tRNA(Thr) -> PPi + AMP + L-Threonyl-tRNA(Thr)  (cytosol)

14. L-Tryptophan -tRNA(Trp) ligase (AMP-forming) (rxn06448), EC 6.1.1.2
   ATP + L-Tryptophan + H+ + tRNA(Trp) -> PPi + AMP + L-Tryptophanyl-tRNA(Trp)  (cytosol)

15. L-Valine:tRNAVal ligase (AMP-forming) (rxn06449), EC 6.1.1.9
   ATP + H+ + L-Valine + tRNA(Val) -> PPi + AMP + L-Valyl-tRNA(Val)  (cytosol)

16. L-Aspartate:tRNA(Asp) ligase (AMP-forming) (rxn06936), EC 6.1.1.12, 6.1.1.23
   ATP + L-Aspartate + H+ + tRNA(Asp) -> PPi + AMP + L-Aspartyl-tRNA(Asp)  (cytosol)